Gut microbiome atlas model msp_0107: Vitamin B6 metabolism
Organism: Anaerostipes hadrus 1 (metagenomic species pangenome msp_0107)
9 reactions.
The model file names no subsystems; reactions are grouped by the subsystem or pathway that their identifiers have in BiGG, VMH, KEGG or MetaCyc, so a group may be only a fragment of its pathway.

- ATP + Pyridoxal -> ADP + Pyridoxal phosphate in the cytosol. ATP:pyridoxal 5'-phosphotransferase (EC 2.7.1.35), no gene assigned.
- NADPH + H+ + Pyridoxal -> NADP + Pyridoxol in the cytosol. Pyridoxine:NADP+ 4-oxidoreductase (EC 1.1.1.65), no gene assigned.
- ATP + Pyridoxol -> ADP + Pyridoxine phosphate in the cytosol. ATP:pyridoxal 5'-phosphotransferase (EC 2.7.1.35), no gene assigned.
- ATP + PM -> ADP + Pyridoxamine phosphate in the cytosol. ATP:pyridoxal 5'-phosphotransferase (EC 2.7.1.35), no gene assigned.
- 2-Oxoglutarate + 4-(Phosphonooxy)-threonine <-> L-Glutamate + 2-Oxo-3-hydroxy-4-phosphobutanoate in the cytosol. O-Phospho-4-hydroxy-L-threonine:2-oxoglutarate aminotransferase (EC 2.6.1.52), no gene assigned.
- H2O + 4-(Phosphonooxy)-threonine -> Phosphate + H+ + 4-Hydroxy-L-threonine in the cytosol. O-Phospho-4-hydroxy-L-threonine phospho-lyase (adding water) (EC 4.2.3.1), no gene assigned.
- NAD + 4-(Phosphonooxy)-threonine <-> NADH + H+ + 2-Amino-3-oxo-4-phosphonooxybutyrate in the cytosol. NAD-dependent threonine 4-phosphate dehydrogenase (EC 1.1.1.262), no gene assigned.
- H+ + 2-Amino-3-oxo-4-phosphonooxybutyrate -> CO2 + 3-Amino-2-oxopropyl phosphate in the cytosol. rxn05116, no gene assigned.
- 1-deoxy-D-xylulose5-phosphate + 3-Amino-2-oxopropyl phosphate -> 2 H2O + Phosphate + 2 H+ + Pyridoxine phosphate in the cytosol. pyridoxine 5'-phosphate synthase (EC 2.6.99.2), no gene assigned.